One subsystem of 168.12 (emmamglass/PATHGENN), a genome-scale metabolic model of Treponema pallidum subsp. pertenue: 3 reactions and 2 genes.
The model file names no subsystems; reactions are grouped by the subsystem or pathway that their identifiers have in BiGG, VMH, KEGG or MetaCyc, so a group may be only a fragment of its pathway.
Gene identifiers with a prefix, such as tpa:TP_0436, appear to be sequence matches in KEGG and can belong to other species.

- 3-phosphoadenylylsulfate + H2O -> APS + Phosphate in the cytosol. 3'-Phospho-5'-Adenylyl Sulfate 3'-Phosphohydrolase (EC 3.1.3.7), encoded by tpa:TP_0436 or tye:THEYE_A1886.
- FAD + AMP + H+ + Sulfite -> APS + FADH2 in the cytosol. Amp,Sulfite:Acceptor Oxidoreductase (Adenosine-5'-Phosphosulfate-Forming) (EC 1.8.99.2), no gene assigned.
- 6 H+ + Sulfite + 6 Reducedferredoxin -> 3 H2O + H2S + 6 Oxidizedferredoxin in the cytosol. Sulfite Reductase (Ferredoxin) (EC 1.8.7.1), no gene assigned.

Genes: tpa:TP_0436, tye:THEYE_A1886

Subsystem: Sulfur metabolism